# Cardiolipin Biosynthesis CL(8:0/11:0/11:0/12:0) (SMP0304523)

Organism: Mus musculus
Category: Metabolite Pathway / Metabolic

## Description
Cardiolipin (CL) is an important component of the inner mitochondrial membrane where it constitutes about 20% of the total lipid composition. It is essential for the optimal function of numerous enzymes that are involved in mitochondrial energy metabolism (Wikipedia). Cardiolipin biosynthesis occurs mainly in the mitochondria, but there also exists an alternative synthesis route for CDP-diacylglycerol that takes place in the endoplasmic reticulum. This second route may supplement this pathway. All membrane-localized enzymes are coloured dark green in the image. First, dihydroxyacetone phosphate (or glycerone phosphate) from glycolysis is used by the cytosolic enzyme glycerol-3-phosphate dehydrogenase [NAD(+)] to synthesize sn-glycerol 3-phosphate. Second, the mitochondrial outer membrane enzyme glycerol-3-phosphate acyltransferase esterifies an acyl-group to the sn-1 position of sn-glycerol 3-phosphate to form 1-acyl-sn-glycerol 3-phosphate (lysophosphatidic acid or LPA). Third, the enzyme 1-acyl-sn-glycerol-3-phosphate acyltransferase converts LPA into phosphatidic acid (PA or 1,2-diacyl-sn-glycerol 3-phosphate) by esterifying an acyl-group to the sn-2 position of the glycerol backbone. PA is then transferred to the inner mitochondrial membrane to continue cardiolipin synthesis. Fourth, magnesium-dependent phosphatidate cytidylyltransferase catalyzes the conversion of PA into CDP-diacylglycerol. Fifth, CDP-diacylglycerol--glycerol-3-phosphate 3-phosphatidyltransferase synthesizes phosphatidylglycerophosphate (PGP). Sixth, phosphatidylglycerophosphatase and protein-tyrosine phosphatase dephosphorylates PGP to form phosphatidylglycerol (PG). Last, cardiolipin synthase catalyzes the synthesis of cardiolipin by transferring a phosphatidyl group from a second CDP-diacylglycerol to PG. It requires a divalent metal cation cofactor.

## References
PMID 3027100, PMID 3755721, PMID 3015943, PMID 1721057, PMID 16682971, PMID 16141072